De Novo Triacylglycerol Biosynthesis TG(16:0/24:0/16:0) (SMP0151866)

Organism: Bos taurus
Category: Metabolite Pathway / Metabolic
Propagated by homology from SMP0017739

Summary
A triglyceride (TG, triacylglycerol, TAG, or triacylglyceride) is an ester derived from glycerol and three fatty acids. Triglycerides are the main constituents of body fat in humans and other animals, as well as vegetable fat. They are also present in the blood to enable the bidirectional transference of adipose fat and blood glucose from the liver, and are a major component of human skin oils. (Wikipedia) De novo biosynthesis of triglycerides is also known as the phosphatidic acid pathway, and it is mainly associated with the liver and adipose tissue. All membrane-localized enzymes are coloured dark green in the image. First, dihydroxyacetone phosphate (or glycerone phosphate) from glycolysis is used by the cytosolic enzyme glycerol-3-phosphate dehydrogenase [NAD(+)] to synthesize sn-glycerol 3-phosphate. Second, the mitochondrial outer membrane enzyme glycerol-3-phosphate acyltransferase esterifies an acyl-group to the sn-1 position of sn-glycerol 3-phosphate to form 1-acyl-sn-glycerol 3-phosphate (lysophosphatidic acid or LPA). The next three steps are localized to the endoplasmic reticulum membrane. The enzyme 1-acyl-sn-glycerol-3-phosphate acyltransferase converts LPA into phosphatidic acid (1,2-diacyl-sn-glycerol 3-phosphate) by esterifying an acyl-group to the sn-2 position of the glycerol backbone. Next, magnesium-dependent phosphatidate phosphatase catalyzes the conversion of phosphatidic acid into diacylglycerol. Last, the enzyme diacylglycerol O-acyltransferase synthesizes triacylglycerol from diacylglycerol and a fatty acyl-CoA.

Proteins
Glycerol-3-phosphate dehydrogenase [NAD(+)], cytoplasmic (GPD1, Q5EA88)

Metabolites
Coenzyme A; DG(16:0/24:0/0:0); Dihydroxyacetone phosphate; Glycerol 3-phosphate; Hydrogen Ion; LysoPA(16:0/0:0); NAD; NADH; PA(16:0/24:0); Phosphate; Tetracosanoyl-CoA  ; TG(16:0/24:0/16:0); Water

Reactions among these elements
1. Dihydroxyacetone phosphate + NADH => Glycerol 3-phosphate + NAD; enzyme: Glycerol-3-phosphate dehydrogenase [NAD(+)], cytoplasmic (GPD1)
2. LysoPA(16:0/0:0) + Tetracosanoyl-CoA   => Coenzyme A + PA(16:0/24:0); enzyme: 1-Acyl-sn-glycerol-3-phosphate acyltransferase (AGPAT1)
3. PA(16:0/24:0) + Water => DG(16:0/24:0/0:0) + Phosphate; enzyme: Phosphatidate phosphatase

References
PMID 16305752, PMID 16276094, PMID 11860120, PMID 19393038, PMID 11827942, PMID 12077321